One subsystem of AGORA 1.03 Varibaculum cambriense DSM 15806, a genome-scale metabolic model of Varibaculum cambriense DSM 15806: 9 reactions and 11 genes.

1. 2-Hydroxybutyrate:NAD+ Oxidoreductase, EC 1.1.1.27
   2-Hydroxybutyrate + Nicotinamide adenine dinucleotide <=> 2-Oxobutanoate + proton + Nicotinamide adenine dinucleotide - reduced  (cytosol)
   Genes: g.207318.CDS.583

2. 2-Oxobutanoate formate lyase, EC 2.3.1, 2.3.1.54
   2-Oxobutanoate + Coenzyme A => Formate + Propanoyl-CoA  (cytosol)
   Genes: g.207318.CDS.1673 or g.207318.CDS.1058

3. Phosphate acetyltransferase, EC 2.3.1.222, 2.3.1.8
   hydrogenphosphate + Propanoyl-CoA => Coenzyme A + Propanoyl phosphate  (cytosol)
   Genes: g.207318.CDS.1497

4. Propionate kinase, EC 2.7.2.15
   ADP + Propanoyl phosphate <=> ATP + propionate  (cytosol)
   Genes: g.207318.CDS.1451

5. S 2 Methyl 3 oxopropanoyl CoA pyruvate carboxyltransferase
   (S)-methylmalonyl-CoA(5-) + pyruvate <=> Oxaloacetate + Propanoyl-CoA  (cytosol)
   Genes: g.207318.CDS.1619

6. Malonyl CoA pyruvate carboxytransferase
   Malonyl-CoA + pyruvate <=> Acetyl-CoA + Oxaloacetate  (cytosol)
   Genes: g.207318.CDS.1619

7. Acetoacetyl Coenzyme A:Acetate Coa-Transferase, EC 6.2.1.16
   acetoacetate + ATP + Coenzyme A => Acetoacetyl-CoA + AMP + Diphosphate  (cytosol)
   Genes: unknown gene and (g.207318.CDS.1290 or g.207318.CDS.1126 or g.207318.CDS.1063)

8. 2-Methylisocitrate Dehydratase, EC 4.2.1.99
   (Z)-but-2-ene-1,2,3-tricarboxylate + Water <=> (2S,3R)-3-hydroxybutane-1,2,3-tricarboxylate  (cytosol)
   Genes: g.207318.CDS.822

9. 3-Oxopropanoate:NADP+ oxidoreductase (decarboxylating, CoA-acetylating)
   Coenzyme A + 3-oxopropanoate + Nicotinamide adenine dinucleotide phosphate <=> proton + Malonyl-CoA + Nicotinamide adenine dinucleotide phosphate - reduced  (cytosol)
   Genes: g.207318.CDS.1624

Genes: g.207318.CDS.583, g.207318.CDS.1290, g.207318.CDS.1126, g.207318.CDS.1063, g.207318.CDS.1619, g.207318.CDS.822, g.207318.CDS.1624, g.207318.CDS.1673, g.207318.CDS.1058, g.207318.CDS.1451, g.207318.CDS.1497

Subsystem: Propanoate metabolism